One subsystem of Empty model structure (qLSLab/integrate), a genome-scale metabolic model of Homo sapiens: 35 reactions and 19 genes.
The model file names no subsystems; reactions are grouped by the subsystem or pathway that their identifiers have in BiGG, VMH, KEGG or MetaCyc, so a group may be only a fragment of its pathway.

reaction | equation | compartment | EC | gene rule | PMID
ANT | ADPc [cytosol] + ATPm [mitochondrium] -> ADPm [mitochondrium] + ATPc [cytosol] | several | 2.7.4.6 | SLC25A5 or SLC25A4 or ENSG00000169100 | -
TransportCO2 | CO2c [cytosol] <-> CO2m [mitochondrium] | several | - | - | -
TransportO2 | O2c [cytosol] -> O2m [mitochondrium] | several | - | - | -
GNT | GDPc [cytosol] + GTPm [mitochondrium] <-> GDPm [mitochondrium] + GTPc [cytosol] | several | - | ENSG00000169100 | -
AQP8 | H2Oc [cytosol] -> H2Om [mitochondrium] | several | - | AQP8 | - Closed in the default model.
TransportNH3 | NH3c [cytosol] <-> NH3m [mitochondrium] | several | - | - | -
TransportGLU5SA | Lglu5semialdehydem [mitochondrium] -> Lglu5semialdehydec [cytosol] | several | - | - | -
TransportHMGCoA | HMGCoAm [mitochondrium] -> HMGCoAc [cytosol] | several | - | - | -
TransportIle | isoleucinec [cytosol] -> isoleucinem [mitochondrium] | several | - | - | - Closed in the default model.
TransportLeu | leucinec [cytosol] -> leucinem [mitochondrium] | several | - | - | -
TransportVal | valinec [cytosol] -> valinem [mitochondrium] | several | - | - | -
TransportSer | serinec [cytosol] -> serinem [mitochondrium] | several | - | - | -
TransportGly | glycinem [mitochondrium] -> glycinec [cytosol] | several | - | - | -
mlthf Transport | 5_10methyleneTHFm [mitochondrium] -> 5_10methyleneTHFc [cytosol] | several | - | - | -
Transport_folate | folatec [cytosol] -> folatem [mitochondrium] | several | - | SLC25A32 | -
TransportFormate | formatec [cytosol] -> formatem [mitochondrium] | several | - | - | -
translocase | carnitinem [mitochondrium] + palmitoyl_carnitinec [cytosol] -> carnitinec [cytosol] + palmitoyl_carnitinem [mitochondrium] | several | - | SLC25A20 | -
Transport3SALA | 3sulfinoalaninec [cytosol] + aspartatem [mitochondrium] -> 3sulfinoalaninem [mitochondrium] + aspartatec [cytosol] | several | - | SLC25A13 or SLC25A12 | -
TransportPropCoA | propCoAc [cytosol] -> propCoAm [mitochondrium] | several | - | - | -
Transport_glycerol3P | glycerol3Pc [cytosol] -> glycerol3Pm [mitochondrium] | several | - | - | -
Transport_DHAP | DHAPm [mitochondrium] -> DHAPc [cytosol] | several | - | - | -
SLC25A11 | AKGc [cytosol] + malatem [mitochondrium] <-> AKGm [mitochondrium] + malatec [cytosol] | several | - | SLC25A11 or SLC25A10 | -
SLC25A1 | citratem [mitochondrium] + Hm [mitochondrium] + malatec [cytosol] -> citratec [cytosol] + Hc [cytosol] + malatem [mitochondrium] | several | - | SLC25A1 | -
MPC | Hc [cytosol] + pyruvatec [cytosol] <-> Hm [mitochondrium] + pyruvatem [mitochondrium] | several | - | MPC1 or MPC2 or SLC16A1 | -
TransportLys | Hm [mitochondrium] + lysinec [cytosol] -> Hc [cytosol] + lysinem [mitochondrium] | several | - | SLC25A15 or SLC25A2 | -
SLC25A2 | Hc [cytosol] + Pic [cytosol] -> Hm [mitochondrium] + Pim [mitochondrium] | several | - | SLC25A3 | -
TrasportGSH | GSHc [cytosol] + Pim [mitochondrium] -> GSHm [mitochondrium] + Pic [cytosol] | several | - | SLC25A10 | -
SLC25A10 | fumaratec [cytosol] + Pim [mitochondrium] <-> fumaratem [mitochondrium] + Pic [cytosol] | several | - | SLC25A10 | -
FumSucAntiporter | fumaratem [mitochondrium] + succinatec [cytosol] -> fumaratec [cytosol] + succinatem [mitochondrium] | several | - | SLC25A10 | -
GluCarrier | glutamatec [cytosol] + Hc [cytosol] -> glutamatem [mitochondrium] + Hm [mitochondrium] | several | - | SLC25A22 or SLC25A18 | -
GLAST | aspartatem [mitochondrium] + glutamatec [cytosol] + Hc [cytosol] -> aspartatec [cytosol] + glutamatem [mitochondrium] + Hm [mitochondrium] | several | - | SLC25A13 or SLC25A12 | -
ORNT | citrullinem [mitochondrium] + Hc [cytosol] + ornithinec [cytosol] -> citrullinec [cytosol] + Hm [mitochondrium] + ornithinem [mitochondrium] | several | - | SLC25A15 or SLC25A2 | -
Transport3mop | 3mopc [cytosol] + Hc [cytosol] -> 3mopm [mitochondrium] + Hm [mitochondrium] | several | - | - | - Closed in the default model.
Transport4mop | 4mopc [cytosol] + Hc [cytosol] -> 4mopm [mitochondrium] + Hm [mitochondrium] | several | - | - | -
Transport3mob | 3mobc [cytosol] + Hc [cytosol] -> 3mobm [mitochondrium] + Hm [mitochondrium] | several | - | - | -

Subsystem: Transport, Mitochondrial